Pathway: Glycolysis / Gluconeogenesis - Tenericutes bacterium MO-XQ
KEGG pathway tbm00010
Organism: Tenericutes bacterium MO-XQ (Prokaryotes > Bacteria > Mycoplasmatota > unclassified Tenericutes)
Genes are placed on KEGG's reference pathway by orthology. The organism may not use every step.
Class: Metabolism > Carbohydrate metabolism

## Glycolysis (Embden-Meyerhof pathway), glucose => pyruvate (module M00001, complete in this genome)
(1) alpha-D-Glucose => alpha-D-Glucose 6-phosphate. ATP + alpha-D-Glucose <=> ADP + alpha-D-Glucose 6-phosphate (R01786, EC 2.7.1.2). Catalysed by glucokinase: BK010_01185.
(2) alpha-D-Glucose 6-phosphate <=> D-Fructose 6-phosphate (R13199, EC 5.3.1.9). Catalysed by glucose-6-phosphate isomerase: BK010_00210.
(3) D-Fructose 6-phosphate => D-Fructose 1,6-bisphosphate. ATP + D-Fructose 6-phosphate <=> ADP + D-Fructose 1,6-bisphosphate (R00756, EC 2.7.1.11). Catalysed by 6-phosphofructokinase 1: BK010_02155; ATP-dependent phosphofructokinase / diphosphate-dependent phosphofructokinase: BK010_02150.
(4) D-Fructose 1,6-bisphosphate <=> Glycerone phosphate + D-Glyceraldehyde 3-phosphate (R01068, EC 4.1.2.13). Catalysed by fructose-bisphosphate aldolase, class II: BK010_10180.
(5) Glycerone phosphate <=> D-Glyceraldehyde 3-phosphate. D-Glyceraldehyde 3-phosphate <=> Glycerone phosphate (R01015, EC 5.3.1.1). Catalysed by triosephosphate isomerase (TIM): BK010_08050, BK010_08560.
(6) D-Glyceraldehyde 3-phosphate <=> 3-Phospho-D-glyceroyl phosphate. D-Glyceraldehyde 3-phosphate + Orthophosphate + NAD+ <=> 3-Phospho-D-glyceroyl phosphate + NADH + H+ (R01061, EC 1.2.1.12). Catalysed by glyceraldehyde 3-phosphate dehydrogenase (phosphorylating): BK010_07930.
(7) 3-Phospho-D-glyceroyl phosphate <=> 3-Phospho-D-glycerate. ATP + 3-Phospho-D-glycerate <=> ADP + 3-Phospho-D-glyceroyl phosphate (R01512, EC 2.7.2.3). Catalysed by phosphoglycerate kinase: BK010_08065, BK010_08575.
(8) 3-Phospho-D-glycerate <=> 2-Phospho-D-glycerate. 2-Phospho-D-glycerate <=> 3-Phospho-D-glycerate (R01518, EC 5.4.2.12). Catalysed by 2,3-bisphosphoglycerate-independent phosphoglycerate mutase: BK010_02705.
(9) 2-Phospho-D-glycerate <=> Phosphoenolpyruvate. 2-Phospho-D-glycerate <=> Phosphoenolpyruvate + H2O (R00658, EC 4.2.1.11). Catalysed by enolase 1/2/3: BK010_02720.
(10) Phosphoenolpyruvate => Pyruvate. ATP + Pyruvate <=> ADP + Phosphoenolpyruvate (R00200, EC 2.7.1.40). Catalysed by pyruvate kinase: BK010_10340.

## Pyruvate oxidation, pyruvate => acetyl-CoA (module M00307, complete in this genome)
(1) Pyruvate + Thiamin diphosphate => 2-(alpha-Hydroxyethyl)thiamine diphosphate. Pyruvate + Thiamin diphosphate <=> 2-(alpha-Hydroxyethyl)thiamine diphosphate + CO2 (R00014, EC 1.2.4.1). Catalysed by pyruvate dehydrogenase E1 component subunit alpha: BK010_09840; pyruvate dehydrogenase E1 component subunit beta: BK010_09835.
(2) 2-(alpha-Hydroxyethyl)thiamine diphosphate + Enzyme N6-(lipoyl)lysine <=> [Dihydrolipoyllysine-residue acetyltransferase] S-acetyldihydrolipoyllysine + Thiamin diphosphate (R03270, EC 1.2.4.1). Catalysed by pyruvate dehydrogenase E1 component subunit alpha: BK010_09840; pyruvate dehydrogenase E1 component subunit beta: BK010_09835.
(3) [Dihydrolipoyllysine-residue acetyltransferase] S-acetyldihydrolipoyllysine <=> Acetyl-CoA + Enzyme N6-(dihydrolipoyl)lysine. Acetyl-CoA + Enzyme N6-(dihydrolipoyl)lysine <=> CoA + [Dihydrolipoyllysine-residue acetyltransferase] S-acetyldihydrolipoyllysine (R02569, EC 2.3.1.12). Catalysed by pyruvate dehydrogenase E2 component (dihydrolipoyllysine-residue acetyltransferase): BK010_09830.
Alternative to steps 1-3: Pyruvate => Acetyl-CoA. Pyruvate + CoA + NAD+ <=> Acetyl-CoA + CO2 + NADH + H+ (R00209, EC 1.2.1.104). Catalysed by pyruvate dehydrogenase E1 component subunit alpha: BK010_09840; pyruvate dehydrogenase E1 component subunit beta: BK010_09835; dihydrolipoyl dehydrogenase: BK010_09825; pyruvate dehydrogenase E2 component (dihydrolipoyllysine-residue acetyltransferase): BK010_09830. Alternatively: 2 Reduced ferredoxin + Acetyl-CoA + CO2 + 2 H+ <=> 2 Oxidized ferredoxin + Pyruvate + CoA (R01196, EC 1.2.7.1, 1.2.7.11). Catalysed by 2-oxoglutarate/2-oxoacid ferredoxin oxidoreductase subunit alpha: BK010_07095; 2-oxoglutarate/2-oxoacid ferredoxin oxidoreductase subunit beta: BK010_07090; pyruvate-ferredoxin/flavodoxin oxidoreductase: BK010_08675, BK010_08165. Alternatively: Pyruvate + CoA + Oxidized flavodoxin <=> Acetyl-CoA + CO2 + Reduced flavodoxin (R10866, EC 1.2.8.1). Catalysed by pyruvate-ferredoxin/flavodoxin oxidoreductase: BK010_08675, BK010_08165.
(4) Enzyme N6-(dihydrolipoyl)lysine <=> Enzyme N6-(lipoyl)lysine. Enzyme N6-(dihydrolipoyl)lysine + NAD+ <=> Enzyme N6-(lipoyl)lysine + NADH + H+ (R07618, EC 1.8.1.4). Catalysed by dihydrolipoyl dehydrogenase: BK010_09825.

## Gluconeogenesis, oxaloacetate => fructose-6P (module M00003, partly present)
(1) Oxaloacetate => Phosphoenolpyruvate. GTP + Oxaloacetate <=> GDP + Phosphoenolpyruvate + CO2 (R00431, EC 4.1.1.32). Catalysed by phosphoenolpyruvate carboxykinase (GTP): BK010_04020. Alternatively: ITP + Oxaloacetate <=> IDP + Phosphoenolpyruvate + CO2 (R00726, EC 4.1.1.32). Catalysed by phosphoenolpyruvate carboxykinase (GTP): BK010_04020.
(2) Phosphoenolpyruvate <=> 2-Phospho-D-glycerate. Reaction R00658 (BK010_02720), as in step 9 of module M00001.
(3) 2-Phospho-D-glycerate <=> 3-Phospho-D-glycerate. Reaction R01518 (BK010_02705), as in step 8 of module M00001.
(4) 3-Phospho-D-glycerate <=> 3-Phospho-D-glyceroyl phosphate. Reaction R01512 (BK010_08065, BK010_08575), as in step 7 of module M00001.
(5) 3-Phospho-D-glyceroyl phosphate <=> D-Glyceraldehyde 3-phosphate. Reaction R01061 (BK010_07930), as in step 6 of module M00001.
(6) D-Glyceraldehyde 3-phosphate <=> Glycerone phosphate. Reaction R01015 (BK010_08050, BK010_08560), as in step 5 of module M00001.
(7) Glycerone phosphate + D-Glyceraldehyde 3-phosphate <=> D-Fructose 1,6-bisphosphate. Reaction R01068 (BK010_10180), as in step 4 of module M00001.
(8) D-Fructose 1,6-bisphosphate => D-Fructose 6-phosphate. Reaction R00762. No gene is listed for this step.

## Further reactions
alpha-D-Glucose <=> beta-D-Glucose (R01602, EC 5.1.3.3). Catalysed by aldose 1-epimerase: BK010_06305.
beta-D-Glucose => beta-D-Glucose 6-phosphate. ATP + beta-D-Glucose <=> ADP + beta-D-Glucose 6-phosphate (R01600, EC 2.7.1.2). Catalysed by glucokinase: BK010_01185.
alpha-D-Glucose 6-phosphate <=> beta-D-Glucose 6-phosphate (R02739, EC 5.3.1.9). Catalysed by glucose-6-phosphate isomerase: BK010_00210.
alpha-D-Glucose 6-phosphate <=> beta-D-Fructose 6-phosphate (R02740, EC 5.3.1.9). Catalysed by glucose-6-phosphate isomerase: BK010_00210.
D-Fructose 6-phosphate <=> D-Fructose 1,6-bisphosphate. Diphosphate + D-Fructose 6-phosphate <=> Orthophosphate + D-Fructose 1,6-bisphosphate (R00764, EC 2.7.1.90). Catalysed by ATP-dependent phosphofructokinase / diphosphate-dependent phosphofructokinase: BK010_02150.
Pyruvate <=> Phosphoenolpyruvate. ATP + Pyruvate + Orthophosphate <=> AMP + Phosphoenolpyruvate + Diphosphate (R00206, EC 2.7.9.1). Catalysed by pyruvate, orthophosphate dikinase: BK010_02160.
Acetaldehyde <=> Acetate. Acetaldehyde + NAD+ + H2O <=> Acetate + NADH + H+ (R00710, EC 1.2.1.3). Catalysed by aldehyde dehydrogenase (NAD+): BK010_09995.
(S)-Lactate <=> Pyruvate. (S)-Lactate + NAD+ <=> Pyruvate + NADH + H+ (R00703, EC 1.1.1.27). Catalysed by L-lactate dehydrogenase: BK010_06180.
Ethanol <=> Acetaldehyde. Ethanol + NAD+ <=> Acetaldehyde + NADH + H+ (R00754, EC 1.1.1.1). Catalysed by acetaldehyde dehydrogenase / alcohol dehydrogenase: BK010_10665.
D-Glucose 1-phosphate <=> alpha-D-Glucose 6-phosphate (R00959, EC 5.4.2.2). Catalysed by phosphoglucomutase: BK010_05135.
D-Glucose => alpha-D-Glucose 6-phosphate. Protein N(pi)-phospho-L-histidine + D-Glucose <=> Protein histidine + alpha-D-Glucose 6-phosphate (R02738, EC 2.7.1.199). Catalysed by sugar PTS system EIIA component: BK010_02645.
Salicin => Salicin 6-phosphate. Protein N(pi)-phospho-L-histidine + Salicin <=> Protein histidine + Salicin 6-phosphate (R04394, EC 2.7.1.-). Catalysed by sugar PTS system EIIA component: BK010_02645.
Arbutin => Arbutin 6-phosphate. Protein N(pi)-phospho-L-histidine + Arbutin <=> Protein histidine + Arbutin 6-phosphate (R05132, EC 2.7.1.-). Catalysed by sugar PTS system EIIA component: BK010_02645.

## Modules complete in this genome
Glycolysis, core module involving three-carbon compounds (M00002)
Glycolysis (Embden-Meyerhof pathway), glucose => pyruvate (M00001)
Pyruvate oxidation, pyruvate => acetyl-CoA (M00307)
